One subsystem of pseudomodel (karthik1290/Metrec), a genome-scale metabolic model of Pseudomonas aeruginosa PAO1: 5 reactions and 4 genes.

reaction | equation | compartment | EC | gene rule | PMID
D-glutamate transport in via proton symport | H+ [extracellular or Extraorganism] + D-Glutamate [extracellular or Extraorganism] => H+ [cytoplasm or cytosol] + D-Glutamate [cytoplasm or cytosol] | several | - | gltS [PA3176] | -
L-glutamate transport in via proton symport | H+ [extracellular or Extraorganism] + L-Glutamate [extracellular or Extraorganism] => H+ [cytoplasm or cytosol] + L-Glutamate [cytoplasm or cytosol] | several | - | gltS [PA3176] | -
NAD synthase | H2O + ATP + L-Glutamine + Deamino-NAD+ => H+ + NAD+ + L-Glutamate + AMP + Diphosphate | cytoplasm or cytosol | 6.3.5.1 | nadE [PA4920] | -
Proline dehydrogenase | H2O + FAD + L-Proline => FADH2 + L-Glutamate 5-semialdehyde | cytoplasm or cytosol | 1.5.99.8 | putA [PA0782] | -
succinate-semialdehyde dehydrogenase (NAD) | H2O + NAD+ + Succinic semialdehyde => 2 H+ + NADH + Succinate | cytoplasm or cytosol | 1.2.1.16 | aruD [PA0898] | -

Subsystem: Glutamate metabolism